Cardiolipin Biosynthesis CL(18:2(9Z,12Z)/18:2(9Z,12Z)/18:2(9Z,12Z)/18:2(9Z,12Z)) (SMP0085252, PW086270)

Organism: Caenorhabditis elegans
Category: Metabolic

Description:
Cardiolipin (CL) is an important component of the inner mitochondrial membrane where it constitutes about 20% of the total lipid composition. It is essential for the optimal function of numerous enzymes that are involved in mitochondrial energy metabolism (Wikipedia). Cardiolipin biosynthesis occurs mainly in the mitochondria, but there also exists an alternative synthesis route for CDP-diacylglycerol that takes place in the endoplasmic reticulum. This second route may supplement this pathway. All membrane-localized enzymes are coloured dark green in the image. First, dihydroxyacetone phosphate (or glycerone phosphate) from glycolysis is used by the cytosolic enzyme glycerol-3-phosphate dehydrogenase [NAD(+)] to synthesize sn-glycerol 3-phosphate. Second, the mitochondrial outer membrane enzyme glycerol-3-phosphate acyltransferase esterifies an acyl-group to the sn-1 position of sn-glycerol 3-phosphate to form 1-acyl-sn-glycerol 3-phosphate (lysophosphatidic acid or LPA). Third, the enzyme 1-acyl-sn-glycerol-3-phosphate acyltransferase converts LPA into phosphatidic acid (PA or 1,2-diacyl-sn-glycerol 3-phosphate) by esterifying an acyl-group to the sn-2 position of the glycerol backbone. PA is then transferred to the inner mitochondrial membrane to continue cardiolipin synthesis. Fourth, magnesium-dependent phosphatidate cytidylyltransferase catalyzes the conversion of PA into CDP-diacylglycerol. Fifth, CDP-diacylglycerol--glycerol-3-phosphate 3-phosphatidyltransferase synthesizes phosphatidylglycerophosphate (PGP). Sixth, phosphatidylglycerophosphatase and protein-tyrosine phosphatase dephosphorylates PGP to form phosphatidylglycerol (PG). Last, cardiolipin synthase catalyzes the synthesis of cardiolipin by transferring a phosphatidyl group from a second CDP-diacylglycerol to PG.

Reactions and transport:
1. NADH + Dihydroxyacetone phosphate + Hydrogen Ion => NAD + Glycerol 3-phosphate; catalysed by Glycerol-3-phosphate dehydrogenase [NAD(+)], cytoplasmic (gpdh-2)
2. Linoleoyl-CoA + Glycerol 3-phosphate => Coenzyme A + LPA(18:2(9Z,12Z)/0:0); catalysed by Probable glycerol-3-phosphate acyltransferase, mitochondrial (acl-6)
3. Linoleoyl-CoA + LPA(18:2(9Z,12Z)/0:0) => Coenzyme A + PA(18:2(9Z,12Z)/18:2(9Z,12Z)); catalysed by Putative 1-acyl-sn-glycerol-3-phosphate acyltransferase acl-1 (acl-1)
4. Transport: PA(18:2(9Z,12Z)/18:2(9Z,12Z)) [Mitochondrial Outer Membrane] => PA(18:2(9Z,12Z)/18:2(9Z,12Z)) [Mitochondrial Inner Membrane]
5. Cytidine triphosphate + PA(18:2(9Z,12Z)/18:2(9Z,12Z)) => CDP-DG(18:2(9Z,12Z)/18:2(9Z,12Z)) + Pyrophosphate; catalysed by Phosphatidate cytidylyltransferase (cdgs-1); EC 2.7.7.41
6. CDP-DG(18:2(9Z,12Z)/18:2(9Z,12Z)) + Glycerol 3-phosphate => Cytidine monophosphate + PGP(18:2(9Z,12Z)/18:2(9Z,12Z)); catalysed by CDP-diacylglycerol--glycerol-3-phosphate 3-phosphatidyltransferase (pgs-1); EC 2.7.8.5
7. Water + PGP(18:2(9Z,12Z)/18:2(9Z,12Z)) => Phosphate + PG(18:2(9Z,12Z)/18:2(9Z,12Z)); catalysed by Uncharacterized protein (F13D11.3)
8. CDP-DG(18:2(9Z,12Z)/18:2(9Z,12Z)) + PG(18:2(9Z,12Z)/18:2(9Z,12Z)) => CL(18:2(9Z,12Z)/18:2(9Z,12Z)/18:2(9Z,12Z)/18:2(9Z,12Z)) + Cytidine monophosphate; catalysed by Probable cardiolipin synthase (CMP-forming) (crls-1)

Linked pathways:
Glycolysis via Dihydroxyacetone phosphate

Proteins:
Probable glycerol-3-phosphate dehydrogenase 2 (gpdh-2, P34517); Probable cardiolipin synthase (CMP-forming) (crls-1, O01916); Uncharacterized protein (F13D11.3, Q19388); CDP-diacylglycerol--glycerol-3-phosphate 3-phosphatidyltransferase (pgs-1, Q9BL79); Phosphatidate cytidylyltransferase (cdgs-1, P53439); Putative 1-acyl-sn-glycerol-3-phosphate acyltransferase acl-1 (acl-1, Q93841); Probable glycerol-3-phosphate acyltransferase, mitochondrial (acl-6, Q22949)

Metabolites:
CDP-DG(18:2(9Z,12Z)/18:2(9Z,12Z)); CL(18:2(9Z,12Z)/18:2(9Z,12Z)/18:2(9Z,12Z)/18:2(9Z,12Z)); Coenzyme A; Cytidine monophosphate; Cytidine triphosphate; Dihydroxyacetone phosphate; Glycerol 3-phosphate; Hydrogen Ion; LPA(18:2(9Z,12Z)/0:0); Linoleoyl-CoA; NAD; NADH; PA(18:2(9Z,12Z)/18:2(9Z,12Z)); PG(18:2(9Z,12Z)/18:2(9Z,12Z)); PGP(18:2(9Z,12Z)/18:2(9Z,12Z)); Phosphate; Pyrophosphate; Water

References:
PMID 22409430, PMID 28978773, PMID 26121959